762967.3 (emmamglass/ProbioticsAndWomensHealth): Fatty Acid Degradation
Organism: Sutterella parvirubra YIT 11816
4 reactions and 4 genes.
The model file names no subsystems; reactions are grouped by the subsystem or pathway that their identifiers have in BiGG, VMH, KEGG or MetaCyc, so a group may be only a fragment of its pathway.
Gene identifiers with a prefix, such as fnu:FN1424, appear to be sequence matches in KEGG and can belong to other species.

1. Butanoyl-CoA:oxygen 2-oxidoreductase (rxn31412_c), EC 1.3.3.6, 1.3.8.1, 1.3.99.-
   FAD + Butyryl-CoA <-> FADH2 + Crotonyl-CoA  (cytosol)
   Genes: fnu:FN1424

2. Probable Enoyl-Coa Hydratase/Isomerase (rxn34630_c), EC 4.2.1.-, 4.2.1.17, 4.2.1.55
   Crotonyl-CoA + H2O <-> (S)-3-Hydroxybutyryl-CoA  (cytosol)
   Genes: sthr:BXT84_12400

3. Glutaryl-CoA:(acceptor) 2,3-oxidoreductase (decarboxylating) (rxn01802_c), EC 1.3.99.7
   FAD + H+ + Glutaryl-CoA <-> CO2 + Crotonyl-CoA + FADH2  (cytosol)

4. Aldehyde:NAD+ oxidoreductase (rxn15053_c), EC 1.2.1.3, 1.2.1.5
   RCHO + H2O + NAD <-> Fatty acid + NADH + 2 H+  (cytosol)
   Genes: sutk:FG381_04580 or sutt:SUTMEG_12740